Metabolic pathways - Iodobacter fluviatilis (part 3 of 4)
KEGG pathway ifl01100
Organism: Iodobacter fluviatilis (Prokaryotes > Bacteria > Betaproteobacteria > Iodobacter)
Derived from the reference map by orthology, which does not show that the pathway is active here.
Only part of this genome's gene assignments is listed here.

[Further reactions]
- S-Adenosyl-L-methionine <=> S-Adenosylmethioninamine. S-Adenosyl-L-methionine + H+ <=> S-Adenosylmethioninamine + CO2 (R00178, EC 4.1.1.50). Catalysed by S-adenosylmethionine decarboxylase: speD (C1H71_10975).
- 5'-Methylthioadenosine <=> 5-Methylthio-D-ribose. 5'-Methylthioadenosine + H2O <=> Adenine + 5-Methylthio-D-ribose (R01401, EC 3.2.2.9). Catalysed by adenosylhomocysteine nucleosidase: C1H71_00245.
- 5-Carboxyamino-1-(5-phospho-D-ribosyl)imidazole <=> 1-(5-Phospho-D-ribosyl)-5-amino-4-imidazolecarboxylate (R07405, EC 5.4.99.18). Catalysed by 5-(carboxyamino)imidazole ribonucleotide mutase: purE (C1H71_07740).
- 1-(5'-Phosphoribosyl)-5-amino-4-imidazolecarboxamide <=> 1-(5'-Phosphoribosyl)-5-formamido-4-imidazolecarboxamide. 10-Formyltetrahydrofolate + 1-(5'-Phosphoribosyl)-5-amino-4-imidazolecarboxamide <=> Tetrahydrofolate + 1-(5'-Phosphoribosyl)-5-formamido-4-imidazolecarboxamide (R04560, EC 2.1.2.3). Catalysed by phosphoribosylaminoimidazolecarboxamide formyltransferase / IMP cyclohydrolase: purH (C1H71_06890).
- 1-(5'-Phosphoribosyl)-5-formamido-4-imidazolecarboxamide <=> IMP. IMP + H2O <=> 1-(5'-Phosphoribosyl)-5-formamido-4-imidazolecarboxamide (R01127, EC 3.5.4.10). Catalysed by phosphoribosylaminoimidazolecarboxamide formyltransferase / IMP cyclohydrolase: purH.
- Geranylgeranyl diphosphate <=> Prephytoene diphosphate. 2 Geranylgeranyl diphosphate <=> Diphosphate + Prephytoene diphosphate (R02065, EC 2.5.1.32). Catalysed by 15-cis-phytoene synthase: hpnD (C1H71_16075).
- Prephytoene diphosphate <=> 15-cis-Phytoene. Prephytoene diphosphate <=> Diphosphate + 15-cis-Phytoene (R04218, EC 2.5.1.32). Catalysed by 15-cis-phytoene synthase: hpnD.
- Pyruvate <=> (S)-2-Acetolactate. (S)-2-Acetolactate + CO2 <=> 2 Pyruvate (R00226, EC 2.2.1.6). Catalysed by acetolactate synthase I/II/III large subunit: ilvB (C1H71_10290); acetolactate synthase I/III small subunit: C1H71_10285.
- 2-Oxobutanoate <=> (S)-2-Aceto-2-hydroxybutanoate. Pyruvate + 2-Oxobutanoate <=> (S)-2-Aceto-2-hydroxybutanoate + CO2 (R08648, EC 2.2.1.6). Catalysed by acetolactate synthase I/II/III large subunit: ilvB; acetolactate synthase I/III small subunit: C1H71_10285.
- (5S,6S)-6-Amino-5-hydroxycyclohexa-1,3-diene-1-carboxylate <=> (1R,6S)-6-Amino-5-oxocyclohex-2-ene-1-carboxylate (R09707, EC 5.3.3.17). Catalysed by trans-2,3-dihydro-3-hydroxyanthranilate isomerase: C1H71_04730, C1H71_12960.
- 5-Oxopentanoate <=> Glutarate. 5-Oxopentanoate + NAD+ + H2O <=> Glutarate + NADH + H+ (R02401, EC 1.2.1.20). Catalysed by succinate-semialdehyde dehydrogenase / glutarate-semialdehyde dehydrogenase: gabD.
- 5-Phospho-alpha-D-ribose 1-diphosphate <=> 1-(5-Phospho-D-ribosyl)-ATP. 1-(5-Phospho-D-ribosyl)-ATP + Diphosphate <=> ATP + 5-Phospho-alpha-D-ribose 1-diphosphate (R01071, EC 2.4.2.17). Catalysed by ATP phosphoribosyltransferase: C1H71_09375; ATP phosphoribosyltransferase regulatory subunit: C1H71_00465.
- 3-(Imidazol-4-yl)-2-oxopropyl phosphate <=> L-Histidinol phosphate. L-Histidinol phosphate + 2-Oxoglutarate <=> 3-(Imidazol-4-yl)-2-oxopropyl phosphate + L-Glutamate (R03243, EC 2.6.1.9). Catalysed by histidinol-phosphate aminotransferase: C1H71_03605.
- L-Histidinol phosphate <=> L-Histidinol. L-Histidinol phosphate + H2O <=> L-Histidinol + Orthophosphate (R03013, EC 3.1.3.15). Catalysed by histidinol-phosphatase: C1H71_01010.
- L-Histidinol <=> L-Histidinal. L-Histidinol + NAD+ <=> L-Histidinal + NADH + H+ (R03012, EC 1.1.1.23). Catalysed by histidinol dehydrogenase: hisD (C1H71_09275).
- L-Histidinal <=> L-Histidine. L-Histidinal + H2O + NAD+ <=> L-Histidine + NADH + H+ (R01163, EC 1.1.1.23). Catalysed by histidinol dehydrogenase: hisD.
- Glycine <=> L-Serine. 5,10-Methylenetetrahydrofolate + Glycine + H2O <=> Tetrahydrofolate + L-Serine (R00945, EC 2.1.2.1). Catalysed by glycine hydroxymethyltransferase: glyA (C1H71_17225).
- UDP-3-O-(3-hydroxytetradecanoyl)-D-glucosamine <=> UDP-2,3-bis(3-hydroxytetradecanoyl)glucosamine. UDP-3-O-(3-hydroxytetradecanoyl)-D-glucosamine + (3R)-3-Hydroxytetradecanoyl-[acyl-carrier protein] <=> UDP-2,3-bis(3-hydroxytetradecanoyl)glucosamine + Acyl-carrier protein (R04550, EC 2.3.1.191). Catalysed by UDP-3-O-[3-hydroxymyristoyl] glucosamine N-acyltransferase: lpxD (C1H71_18805).
- KDO2-lipid IVA <=> Lauroyl-KDO2-lipid IV(A). Dodecanoyl-[acyl-carrier protein] + KDO2-lipid IVA <=> Lauroyl-KDO2-lipid IV(A) + Acyl-carrier protein (R05146, EC 2.3.1.241). Catalysed by Kdo2-lipid IVA lauroyltransferase/acyltransferase: C1H71_10860.
- Coproporphyrinogen III <=> Protoporphyrinogen IX. Coproporphyrinogen III + 2 S-Adenosyl-L-methionine <=> Protoporphyrinogen IX + 2 CO2 + 2 L-Methionine + 2 5'-Deoxyadenosine (R06895, EC 1.3.98.3). Catalysed by oxygen-independent coproporphyrinogen III oxidase: hemN (C1H71_17585).
- GTP <=> 2,5-Diamino-6-(5-phospho-D-ribosylamino)pyrimidin-4(3H)-one. GTP + 4 H2O <=> Formate + 2,5-Diamino-6-(5-phospho-D-ribosylamino)pyrimidin-4(3H)-one + 2 Orthophosphate (R00425, EC 3.5.4.25). Catalysed by 3,4-dihydroxy 2-butanone 4-phosphate synthase / GTP cyclohydrolase II: ribB (C1H71_00280).
- 2,5-Diamino-6-(5-phospho-D-ribosylamino)pyrimidin-4(3H)-one <=> 5-Amino-6-(5'-phosphoribosylamino)uracil. 2,5-Diamino-6-(5-phospho-D-ribosylamino)pyrimidin-4(3H)-one + H2O <=> 5-Amino-6-(5'-phosphoribosylamino)uracil + Ammonia (R03459, EC 3.5.4.26). Catalysed by diaminohydroxyphosphoribosylaminopyrimidine deaminase / 5-amino-6-(5-phosphoribosylamino)uracil reductase: ribD (C1H71_17235).
- 5-Amino-6-(5'-phosphoribosylamino)uracil <=> 5-Amino-6-(5'-phospho-D-ribitylamino)uracil. 5-Amino-6-(5'-phospho-D-ribitylamino)uracil + NADP+ <=> 5-Amino-6-(5'-phosphoribosylamino)uracil + NADPH + H+ (R03458, EC 1.1.1.193). Catalysed by diaminohydroxyphosphoribosylaminopyrimidine deaminase / 5-amino-6-(5-phosphoribosylamino)uracil reductase: ribD.
- D-Ribulose 5-phosphate <=> L-3,4-Dihydroxybutan-2-one 4-phosphate. D-Ribulose 5-phosphate <=> L-3,4-Dihydroxybutan-2-one 4-phosphate + Formate (R07281, EC 4.1.99.12). Catalysed by 3,4-dihydroxy 2-butanone 4-phosphate synthase: ribB (C1H71_11160); 3,4-dihydroxy 2-butanone 4-phosphate synthase / GTP cyclohydrolase II: ribB.
- Riboflavin <=> FMN. ATP + Riboflavin <=> ADP + FMN (R00549, EC 2.7.1.26). Catalysed by riboflavin kinase / FMN adenylyltransferase: C1H71_17570.
- FMN <=> FAD. ATP + FMN <=> Diphosphate + FAD (R00161, EC 2.7.7.2). Catalysed by riboflavin kinase / FMN adenylyltransferase: C1H71_17570.
- 1-Deoxy-D-xylulose 5-phosphate + Iminoglycine + Thiocarboxy-[sulfur-carrier protein] <=> 2-[(2R,5Z)-2-Carboxy-4-methylthiazol-5(2H)-ylidene]ethyl phosphate. 1-Deoxy-D-xylulose 5-phosphate + Iminoglycine + Thiocarboxy-[sulfur-carrier protein] <=> 2-[(2R,5Z)-2-Carboxy-4-methylthiazol-5(2H)-ylidene]ethyl phosphate + Sulfur-carrier protein + 2 H2O (R10247, EC 2.8.1.10). Catalysed by thiazole synthase: C1H71_13130.
- 4-Amino-5-hydroxymethyl-2-methylpyrimidine diphosphate + 2-(2-Carboxy-4-methylthiazol-5-yl)ethyl phosphate <=> Thiamin monophosphate. 4-Amino-5-hydroxymethyl-2-methylpyrimidine diphosphate + 2-(2-Carboxy-4-methylthiazol-5-yl)ethyl phosphate <=> Thiamin monophosphate + Diphosphate + CO2 (R10712, EC 2.5.1.3). Catalysed by thiamine-phosphate pyrophosphorylase: thiE (C1H71_18640).
- Thiamin monophosphate <=> Thiamin diphosphate. ATP + Thiamin monophosphate <=> ADP + Thiamin diphosphate (R00617, EC 2.7.4.16). Catalysed by thiamine-monophosphate kinase: thiL (C1H71_00265).
- 2,3,4,5-Tetrahydrodipicolinate <=> N-Succinyl-2-L-amino-6-oxoheptanedioate. Succinyl-CoA + 2,3,4,5-Tetrahydrodipicolinate + H2O <=> CoA + N-Succinyl-2-L-amino-6-oxoheptanedioate (R04365, EC 2.3.1.117). Catalysed by 2,3,4,5-tetrahydropyridine-2,6-dicarboxylate N-succinyltransferase: dapD (C1H71_00770).
- N-Succinyl-LL-2,6-diaminoheptanedioate <=> LL-2,6-Diaminoheptanedioate. N-Succinyl-LL-2,6-diaminoheptanedioate + H2O <=> Succinate + LL-2,6-Diaminoheptanedioate (R02734, EC 3.5.1.18). Catalysed by succinyl-diaminopimelate desuccinylase: C1H71_02375.
- L-Homoserine <=> O-Phospho-L-homoserine. ATP + L-Homoserine <=> ADP + O-Phospho-L-homoserine (R01771, EC 2.7.1.39). Catalysed by homoserine kinase type II: C1H71_09090.
- L-Cystathionine <=> L-Homocysteine. L-Cystathionine + H2O <=> L-Homocysteine + Ammonia + Pyruvate (R01286, EC 4.4.1.13). Catalysed by cysteine-S-conjugate beta-lyase: C1H71_13890.
- 3-Oxoadipyl-CoA <=> Succinyl-CoA. Succinyl-CoA + Acetyl-CoA <=> CoA + 3-Oxoadipyl-CoA (R00829, EC 2.3.1.16). Catalysed by acetyl-CoA acyltransferase: C1H71_01225.
- Quinolinate <=> Nicotinate D-ribonucleotide. Nicotinate D-ribonucleotide + Diphosphate + CO2 <=> Quinolinate + 5-Phospho-alpha-D-ribose 1-diphosphate (R03348, EC 2.4.2.19). Catalysed by nicotinate-nucleotide pyrophosphorylase (carboxylating): nadC (C1H71_12325).
- (Z)-But-2-ene-1,2,3-tricarboxylate <=> (2S,3R)-3-Hydroxybutane-1,2,3-tricarboxylate. (2S,3R)-3-Hydroxybutane-1,2,3-tricarboxylate <=> (Z)-But-2-ene-1,2,3-tricarboxylate + H2O (R04425, EC 4.2.1.99). Catalysed by aconitate hydratase 2 / 2-methylisocitrate dehydratase: acnB.
- 3-Methylglutaconyl-CoA <=> (S)-3-Hydroxy-3-methylglutaryl-CoA. (S)-3-Hydroxy-3-methylglutaryl-CoA <=> 3-Methylglutaconyl-CoA + H2O (R02085, EC 4.2.1.18). Catalysed by methylglutaconyl-CoA hydratase: C1H71_01360.
- 2-C-Methyl-D-erythritol 4-phosphate <=> 4-(Cytidine 5'-diphospho)-2-C-methyl-D-erythritol. 2-C-Methyl-D-erythritol 4-phosphate + CTP <=> 4-(Cytidine 5'-diphospho)-2-C-methyl-D-erythritol + Diphosphate (R05633, EC 2.7.7.60). Catalysed by 2-C-methyl-D-erythritol 4-phosphate cytidylyltransferase: C1H71_11940.
- 2-C-Methyl-D-erythritol 2,4-cyclodiphosphate <=> 1-Hydroxy-2-methyl-2-butenyl 4-diphosphate. 2-C-Methyl-D-erythritol 2,4-cyclodiphosphate + 2 Reduced ferredoxin <=> 1-Hydroxy-2-methyl-2-butenyl 4-diphosphate + H2O + 2 Oxidized ferredoxin (R08689, EC 1.17.7.1). Catalysed by (E)-4-hydroxy-3-methylbut-2-enyl-diphosphate synthase: ispG (C1H71_00515).
- 2-C-Methyl-D-erythritol 2,4-cyclodiphosphate <=> 1-Hydroxy-2-methyl-2-butenyl 4-diphosphate. 1-Hydroxy-2-methyl-2-butenyl 4-diphosphate + H2O + Oxidized flavodoxin <=> 2-C-Methyl-D-erythritol 2,4-cyclodiphosphate + Reduced flavodoxin (R10859, EC 1.17.7.3). Catalysed by (E)-4-hydroxy-3-methylbut-2-enyl-diphosphate synthase: ispG.
- Pyruvate <=> L-Alanine. L-Alanine + 2-Oxoglutarate <=> Pyruvate + L-Glutamate (R00258, EC 2.6.1.2). Catalysed by alanine-synthesizing transaminase: C1H71_03760.
- Anthraniloyl-CoA <=> 2-Methylquinolin-4-ol. Anthraniloyl-CoA + 2 Malonyl-CoA <=> 2-Methylquinolin-4-ol + 3 CO2 + 3 CoA (R12049, EC 2.3.1.-). Catalysed by acyl carrier protein: C1H71_02470.
- Indoleglycerol phosphate <=> Indole. Indoleglycerol phosphate <=> Indole + D-Glyceraldehyde 3-phosphate (R02340, EC 4.2.1.20). Catalysed by tryptophan synthase beta chain: trpB (C1H71_19025).
- 3-Methyl-2-oxobutanoic acid <=> 2-Dehydropantoate. 5,10-Methylenetetrahydrofolate + 3-Methyl-2-oxobutanoic acid + H2O <=> Tetrahydrofolate + 2-Dehydropantoate (R01226, EC 2.1.2.11). Catalysed by 3-methyl-2-oxobutanoate hydroxymethyltransferase: panB (C1H71_12945).
- Nitrite <=> Nitric oxide. Nitric oxide + H2O + Ferricytochrome c <=> Nitrite + Ferrocytochrome c + H+ (R00783, EC 1.7.2.1). Catalysed by nitrite reductase (NO-forming): nirK (C1H71_14035).
- Nitrite <=> Nitric oxide. Nitric oxide + H2O + Oxidized azurin <=> Nitrite + Reduced azurin + H+ (R00785, EC 1.7.2.1). Catalysed by nitrite reductase (NO-forming): nirK.
- 3-Dehydroquinate <=> 3-Dehydroshikimate. 3-Dehydroquinate <=> 3-Dehydroshikimate + H2O (R03084, EC 4.2.1.10). Catalysed by 3-dehydroquinate dehydratase II: aroQ (C1H71_12630).
- Shikimate 3-phosphate <=> 5-O-(1-Carboxyvinyl)-3-phosphoshikimate. Phosphoenolpyruvate + Shikimate 3-phosphate <=> Orthophosphate + 5-O-(1-Carboxyvinyl)-3-phosphoshikimate (R03460, EC 2.5.1.19). Catalysed by 3-phosphoshikimate 1-carboxyvinyltransferase: aroA (C1H71_15990).
- Acetate <=> Acetyl-CoA. ATP + Acetate + CoA <=> AMP + Diphosphate + Acetyl-CoA (R00235, EC 6.2.1.1). Catalysed by acetyl-CoA synthetase: acs (C1H71_11630).
- 5,10-Methylenetetrahydrofolate <=> 5-Methyltetrahydrofolate. 5-Methyltetrahydrofolate + NAD+ <=> 5,10-Methylenetetrahydrofolate + NADH + H+ (R07168, EC 1.5.1.54). Catalysed by methylenetetrahydrofolate reductase (NADH): metF (C1H71_02085).
- O-Phospho-4-hydroxy-L-threonine <=> 2-Amino-3-oxo-4-phosphonooxybutyrate. O-Phospho-4-hydroxy-L-threonine + NAD+ <=> 2-Amino-3-oxo-4-phosphonooxybutyrate + NADH + H+ (R05681, EC 1.1.1.262). Catalysed by 4-hydroxythreonine-4-phosphate dehydrogenase: pdxA (C1H71_10660).
- 2-Amino-3-oxo-4-phosphonooxybutyrate <=> 3-Amino-2-oxopropyl phosphate. 2-Amino-3-oxo-4-phosphonooxybutyrate <=> 3-Amino-2-oxopropyl phosphate + CO2 (R07406, EC 1.1.1.262). Catalysed by 4-hydroxythreonine-4-phosphate dehydrogenase: pdxA.
- IMP <=> Inosine. IMP + H2O <=> Inosine + Orthophosphate (R01126, EC 3.1.3.5). Catalysed by 5'-nucleotidase: C1H71_06235.
- AMP <=> Adenosine. AMP + H2O <=> Adenosine + Orthophosphate (R00183, EC 3.1.3.5). Catalysed by 5'-nucleotidase: C1H71_06235.
- Thiamin monophosphate <=> Thiamine. Thiamin monophosphate + H2O <=> Thiamine + Orthophosphate (R02135, EC 3.1.3.100). Catalysed by ribosome biogenesis GTPase / thiamine phosphate phosphatase: rsgA (C1H71_02770), rsgA (C1H71_04895).
- N-Carbamoyl-L-aspartate <=> (S)-Dihydroorotate. (S)-Dihydroorotate + H2O <=> N-Carbamoyl-L-aspartate (R01993, EC 3.5.2.3). Catalysed by dihydroorotase: C1H71_07185.
- (S)-Dihydroorotate <=> Orotate. (S)-Dihydroorotate + Fumarate <=> Orotate + Succinate (R01867, EC 1.3.98.1). Catalysed by dihydroorotate dehydrogenase (fumarate): C1H71_19290.
- L-Histidine <=> Urocanate. L-Histidine <=> Urocanate + Ammonia (R01168, EC 4.3.1.3). Catalysed by histidine ammonia-lyase: hutH (C1H71_02160).
- 4-Imidazolone-5-propanoate <=> N-Formimino-L-glutamate. 4-Imidazolone-5-propanoate + H2O <=> N-Formimino-L-glutamate (R02288, EC 3.5.2.7). Catalysed by imidazolonepropionase: C1H71_02145.
- 5-Hydroxyisourate <=> 5-Hydroxy-2-oxo-4-ureido-2,5-dihydro-1H-imidazole-5-carboxylate. 5-Hydroxyisourate + H2O <=> 5-Hydroxy-2-oxo-4-ureido-2,5-dihydro-1H-imidazole-5-carboxylate (R06601, EC 3.5.2.17). Catalysed by 5-hydroxyisourate hydrolase: uraH (C1H71_09570).
- Starch <=> Maltodextrin. Starch + n H2O <=> (n+1) Maltodextrin (R11261, EC 3.2.1.68). Catalysed by isoamylase: glgX (C1H71_14770).
- L-Threonine <=> 2-Oxobutanoate. L-Threonine <=> 2-Oxobutanoate + Ammonia (R00996, EC 4.3.1.19). Catalysed by threonine dehydratase: ilvA (C1H71_08030).
- (Gal)1 (GlcNAc)2 (S)1 <=> (Gal)1 (GlcNAc)1 (S)1. G13074 + H2O <=> G01391 + N-Acetyl-D-glucosamine (R07809, EC 3.2.1.52). Catalysed by hexosaminidase: C1H71_11350.
- (Gal)1 (GlcNAc)2 (S)2 <=> (Gal)1 (GlcNAc)1 (S)1. G13073 + H2O <=> G01391 + N-Acetyl-D-glucosamine 6-sulfate (R07810, EC 3.2.1.52). Catalysed by hexosaminidase: C1H71_11350.
- S-Adenosyl-L-homocysteine <=> S-Ribosyl-L-homocysteine. S-Adenosyl-L-homocysteine + H2O <=> S-Ribosyl-L-homocysteine + Adenine (R00194, EC 3.2.2.9). Catalysed by adenosylhomocysteine nucleosidase: C1H71_00245.
- L-Serine <=> O-Acetyl-L-serine. L-Serine + Acetyl-CoA <=> O-Acetyl-L-serine + CoA (R00586, EC 2.3.1.30). Catalysed by serine O-acetyltransferase: cysE (C1H71_14760).
- dUMP <=> dTMP. dUMP + 5,10-Methylenetetrahydrofolate <=> Dihydrofolate + dTMP (R02101, EC 2.1.1.45). Catalysed by thymidylate synthase: C1H71_18395.
- Anthranilate <=> N-(5-Phospho-D-ribosyl)anthranilate. N-(5-Phospho-D-ribosyl)anthranilate + Diphosphate <=> Anthranilate + 5-Phospho-alpha-D-ribose 1-diphosphate (R01073, EC 2.4.2.18). Catalysed by anthranilate phosphoribosyltransferase: trpD (C1H71_19730).
- Indoleglycerol phosphate <=> L-Tryptophan. L-Serine + Indoleglycerol phosphate <=> L-Tryptophan + D-Glyceraldehyde 3-phosphate + H2O (R02722, EC 4.2.1.20). Catalysed by tryptophan synthase beta chain: trpB.
- (2R)-3-Sulfolactate <=> 3-Sulfopyruvate. (2R)-3-Sulfolactate + NAD+ <=> 3-Sulfopyruvate + NADH + H+ (R07136, EC 1.1.1.37). Catalysed by malate dehydrogenase: C1H71_15570.
- L-Aspartate <=> beta-Alanine. L-Aspartate <=> beta-Alanine + CO2 (R00489, EC 4.1.1.11). Catalysed by aspartate 1-decarboxylase: C1H71_04025.
- Molybdopterin <=> Adenylated molybdopterin. ATP + Molybdopterin <=> Diphosphate + Adenylated molybdopterin (R09726, EC 2.7.7.75). Catalysed by molybdopterin adenylyltransferase: C1H71_00235.
- L-Serine <=> Pyruvate. L-Serine <=> Pyruvate + Ammonia (R00220, EC 4.3.1.19). Catalysed by threonine dehydratase: ilvA.
- 8-Amino-7-(carboxyamino)nonanoate <=> Dethiobiotin. 8-Amino-7-(carboxyamino)nonanoate + ATP <=> Dethiobiotin + ADP + Orthophosphate (R12934, EC 6.3.3.3). Catalysed by dethiobiotin synthetase: bioD.
- L-Glutamate + L-Cysteine <=> gamma-L-Glutamyl-L-cysteine. ATP + L-Glutamate + L-Cysteine <=> ADP + Orthophosphate + gamma-L-Glutamyl-L-cysteine (R00894, EC 6.3.2.2). Catalysed by glutamate---cysteine ligase: gshA (C1H71_10895).
- GDP-mannose <=> GDP-4-dehydro-6-deoxy-D-mannose. GDP-mannose <=> GDP-4-dehydro-6-deoxy-D-mannose + H2O (R00888, EC 4.2.1.47). Catalysed by GDPmannose 4,6-dehydratase: gmd (C1H71_11450).
- IMP <=> N6-(1,2-Dicarboxyethyl)-AMP. GTP + IMP + L-Aspartate <=> GDP + Orthophosphate + N6-(1,2-Dicarboxyethyl)-AMP (R01135, EC 6.3.4.4). Catalysed by adenylosuccinate synthase: C1H71_00460.
- UTP <=> CTP. ATP + UTP + Ammonia <=> ADP + Orthophosphate + CTP (R00571, EC 6.3.4.2). Catalysed by CTP synthase: pyrG (C1H71_17980).
- UTP <=> CTP. ATP + UTP + L-Glutamine + H2O <=> ADP + Orthophosphate + CTP + L-Glutamate (R00573, EC 6.3.4.2). Catalysed by CTP synthase: pyrG.
- 1D-myo-Inositol 3-phosphate <=> myo-Inositol. 1D-myo-Inositol 3-phosphate + H2O <=> myo-Inositol + Orthophosphate (R01187, EC 3.1.3.25). Catalysed by myo-inositol-1(or 4)-monophosphatase: C1H71_08065.
- 3'-Phosphoadenylyl sulfate <=> Sulfite. Thioredoxin + 3'-Phosphoadenylyl sulfate <=> Thioredoxin disulfide + Sulfite + Adenosine 3',5'-bisphosphate (R02021, EC 1.8.4.8). Catalysed by phosphoadenosine phosphosulfate reductase: C1H71_03825.
- UDP-alpha-D-galactose <=> UDP-glucose. UDP-glucose <=> UDP-alpha-D-galactose (R00291, EC 5.1.3.2). Catalysed by UDP-glucose 4-epimerase: galE (C1H71_04085).
- GMP <=> Guanosine. GMP + H2O <=> Guanosine + Orthophosphate (R01227, EC 3.1.3.5). Catalysed by 5'-nucleotidase: C1H71_06235.
- 4-Amino-5-hydroxymethyl-2-methylpyrimidine diphosphate + 4-Methyl-5-(2-phosphooxyethyl)thiazole <=> Thiamin monophosphate. 4-Amino-5-hydroxymethyl-2-methylpyrimidine diphosphate + 4-Methyl-5-(2-phosphooxyethyl)thiazole <=> Diphosphate + Thiamin monophosphate (R03223, EC 2.5.1.3). Catalysed by thiamine-phosphate pyrophosphorylase: thiE.
- O-Phospho-L-serine <=> L-Serine. O-Phospho-L-serine + H2O <=> L-Serine + Orthophosphate (R00582, EC 3.1.3.3). Catalysed by phosphoserine phosphatase: serB (C1H71_01520).
- Phenylpyruvate <=> L-Phenylalanine. L-Phenylalanine + 2-Oxoglutarate <=> Phenylpyruvate + L-Glutamate (R00694, EC 2.6.1.9). Catalysed by histidinol-phosphate aminotransferase: C1H71_03605.
- Isocitrate <=> Citrate. Citrate <=> Isocitrate (R01324, EC 4.2.1.3). Catalysed by aconitate hydratase 2 / 2-methylisocitrate dehydratase: acnB.
- Choline <=> Betaine aldehyde. Choline + Acceptor <=> Betaine aldehyde + Reduced acceptor (R01025, EC 1.1.99.1). Catalysed by choline dehydrogenase: betA (C1H71_19255).
- Starch <=> D-Glucose 1-phosphate. Starch + Orthophosphate <=> Amylose + D-Glucose 1-phosphate (R02111, EC 2.4.1.1). Catalysed by glycogen phosphorylase: C1H71_14820.
- Ubiquinone + NADH + H+ => Ubiquinol + NAD+. Ubiquinone + NADH + H+ + 4 H+ <=> Ubiquinol + NAD+ + 4 H+ (R11945, EC 7.1.1.2). Catalysed by NADH-quinone oxidoreductase subunit N: C1H71_04295.
- 2-Oxoadipate <=> Glutaryl-CoA. 2-Oxoadipate + CoA + NAD+ <=> Glutaryl-CoA + CO2 + NADH + H+ (R01933, EC 1.2.1.-). Catalysed by dihydrolipoyl dehydrogenase: lpdA.
- Malonyl-[acyl-carrier protein] + Hexadecanoyl-[acp] <=> 3-Oxostearoyl-[acp]. Hexadecanoyl-[acp] + Malonyl-[acyl-carrier protein] <=> 3-Oxostearoyl-[acp] + Acyl-carrier protein + CO2 (R07762, EC 2.3.1.179). Catalysed by 3-oxoacyl-[acyl-carrier-protein] synthase II: fabF.
- 3-Oxostearoyl-[acp] <=> (3R)-3-Hydroxyoctadecanoyl-[acyl-carrier protein]. 3-Oxostearoyl-[acp] + NADPH + H+ <=> (3R)-3-Hydroxyoctadecanoyl-[acyl-carrier protein] + NADP+ (R07763, EC 1.1.1.100). Catalysed by 3-oxoacyl-[acyl-carrier protein] reductase: fabG.
- (3R)-3-Hydroxyoctadecanoyl-[acyl-carrier protein] <=> (2E)-Octadecenoyl-[acp]. (3R)-3-Hydroxyoctadecanoyl-[acyl-carrier protein] <=> (2E)-Octadecenoyl-[acp] + H2O (R07764, EC 2.3.1.-, 4.2.1.-). Catalysed by 3-hydroxyacyl-[acyl-carrier-protein] dehydratase: fabZ.
- (2E)-Octadecenoyl-[acp] <=> Octadecanoyl-[acyl-carrier protein]. (2E)-Octadecenoyl-[acp] + NADH + H+ <=> Octadecanoyl-[acyl-carrier protein] + NAD+ (R07765, EC 1.3.1.9). Catalysed by enoyl-[acyl-carrier protein] reductase I: C1H71_04490.
- CoA <=> Acyl-carrier protein. CoA + Apo-[acyl-carrier protein] <=> Adenosine 3',5'-bisphosphate + Acyl-carrier protein (R01625, EC 2.7.8.-). Catalysed by 4'-phosphopantetheinyl transferase: C1H71_07960, C1H71_08650.
- Acetoacetyl-CoA <=> Acetoacetate. ATP + Acetoacetate + CoA <=> AMP + Diphosphate + Acetoacetyl-CoA (R01357, EC 6.2.1.16). Catalysed by acetoacetyl-CoA synthetase: C1H71_07270.
- 3-Oxopropanoate <=> beta-Alanine. beta-Alanine + 2-Oxoglutarate <=> 3-Oxopropanoate + L-Glutamate (R00908, EC 2.6.1.19). Catalysed by 4-aminobutyrate aminotransferase: gabT.
- Propanoyl-CoA <=> Propanoyl phosphate. Propanoyl-CoA + Orthophosphate <=> Propanoyl phosphate + CoA (R00921, EC 2.3.1.8). Catalysed by phosphate acetyltransferase: C1H71_19105.
- Propanoyl-CoA <=> 2-Methylacetoacetyl-CoA. Propanoyl-CoA + Acetyl-CoA <=> CoA + 2-Methylacetoacetyl-CoA (R00927, EC 2.3.1.16). Catalysed by acetyl-CoA acyltransferase: C1H71_01225.
- Fumarate <=> L-Aspartate. L-Aspartate <=> Fumarate + Ammonia (R00490, EC 4.3.1.1). Catalysed by aspartate ammonia-lyase: aspA (C1H71_00250).
- L-Glutamate <=> L-Glutamine. L-Glutamine + H2O <=> L-Glutamate + Ammonia (R00256, EC 3.5.1.2, 6.3.5.5). Catalysed by glutaminase: C1H71_18625; carbamoyl-phosphate synthase large subunit: carB; carbamoyl-phosphate synthase small subunit: C1H71_04445.
- L-Glutamate <=> (S)-1-Pyrroline-5-carboxylate. (S)-1-Pyrroline-5-carboxylate + NAD+ + 2 H2O <=> L-Glutamate + NADH + H+ (R00707, EC 1.2.1.88). Catalysed by RHH-type transcriptional regulator, proline utilization regulon repressor / proline dehydrogenase / delta 1-pyrroline-5-carboxylate dehydrogenase: putA.
- 2-Oxoglutarate <=> L-Glutamate. L-Glutamate + NAD+ + H2O <=> 2-Oxoglutarate + Ammonia + NADH + H+ (R00243, EC 1.4.1.2). Catalysed by glutamate dehydrogenase: C1H71_18490.
- L-erythro-4-Hydroxyglutamate <=> L-1-Pyrroline-3-hydroxy-5-carboxylate. L-1-Pyrroline-3-hydroxy-5-carboxylate + NAD+ + 2 H2O <=> L-erythro-4-Hydroxyglutamate + NADH + H+ (R04444, EC 1.2.1.88). Catalysed by RHH-type transcriptional regulator, proline utilization regulon repressor / proline dehydrogenase / delta 1-pyrroline-5-carboxylate dehydrogenase: putA.
- L-erythro-4-Hydroxyglutamate <=> L-1-Pyrroline-3-hydroxy-5-carboxylate. L-1-Pyrroline-3-hydroxy-5-carboxylate + NADP+ + 2 H2O <=> L-erythro-4-Hydroxyglutamate + NADPH + H+ (R04445, EC 1.2.1.88). Catalysed by RHH-type transcriptional regulator, proline utilization regulon repressor / proline dehydrogenase / delta 1-pyrroline-5-carboxylate dehydrogenase: putA.
- L-erythro-4-Hydroxyglutamate <=> L-4-Hydroxyglutamate semialdehyde. L-erythro-4-Hydroxyglutamate + NADH + H+ <=> L-4-Hydroxyglutamate semialdehyde + NAD+ + H2O (R05051, EC 1.2.1.88). Catalysed by RHH-type transcriptional regulator, proline utilization regulon repressor / proline dehydrogenase / delta 1-pyrroline-5-carboxylate dehydrogenase: putA.
- Pyridoxine <=> Pyridoxine phosphate. ATP + Pyridoxine <=> ADP + Pyridoxine phosphate (R01909, EC 2.7.1.35). Catalysed by pyridoxine kinase: C1H71_06800.
- Glycine <=> L-2-Amino-3-oxobutanoic acid. Acetyl-CoA + Glycine <=> CoA + L-2-Amino-3-oxobutanoic acid (R00371, EC 2.3.1.29). Catalysed by glycine C-acetyltransferase: C1H71_18130.
- Ammonia <=> Carbamoyl phosphate. ATP + Ammonia + HCO3- <=> ADP + Carbamoyl phosphate + H2O (R00150, EC 2.7.2.2). Catalysed by carbamate kinase: arcC (C1H71_10045).
- Acetate <=> Acetyl adenylate. ATP + Acetate <=> Diphosphate + Acetyl adenylate (R00316, EC 6.2.1.1). Catalysed by acetyl-CoA synthetase: acs.
- Acetyl adenylate <=> Acetyl-CoA. Acetyl adenylate + CoA <=> AMP + Acetyl-CoA (R00236, EC 6.2.1.1). Catalysed by acetyl-CoA synthetase: acs.
- Acetaldehyde <=> Acetate. Acetaldehyde + NADP+ + H2O <=> Acetate + NADPH + H+ (R00711, EC 1.2.1.-). Catalysed by aldehyde dehydrogenase: C1H71_05365.
- Pyruvate <=> Acetyl-CoA. Pyruvate + CoA + NAD+ <=> Acetyl-CoA + CO2 + NADH + H+ (R00209, EC 1.2.1.104). Catalysed by pyruvate dehydrogenase E1 component: aceE (C1H71_12240); dihydrolipoyl dehydrogenase: lpdA; pyruvate dehydrogenase E2 component (dihydrolipoyllysine-residue acetyltransferase): aceF (C1H71_12235).
- Pyruvate <=> Acetyl-CoA. Acetyl-CoA + Formate <=> CoA + Pyruvate (R00212, EC 2.3.1.54). Catalysed by formate C-acetyltransferase: pflB (C1H71_00715).
- Pyruvate <=> L-Cysteine. L-Cysteine + H2O <=> Hydrogen sulfide + Pyruvate + Ammonia (R00782, EC 4.4.1.13). Catalysed by cysteine-S-conjugate beta-lyase: C1H71_13890.
- L-Cystine <=> Thiocysteine. L-Cystine + H2O <=> Pyruvate + Ammonia + Thiocysteine (R02408, EC 4.4.1.13). Catalysed by cysteine-S-conjugate beta-lyase: C1H71_13890.
- Methylglyoxal <=> Hydroxyacetone. Methylglyoxal + NADPH + H+ <=> Hydroxyacetone + NADP+ (R02528, EC 1.1.1.-). Catalysed by NADP-dependent alcohol dehydrogenase: C1H71_07130.
- Phosphoenolpyruvate <=> Pyruvate. Nucleoside triphosphate + Pyruvate <=> NDP + Phosphoenolpyruvate (R02320, EC 2.7.1.40). Catalysed by pyruvate kinase: pyk.
